photorespiration III in an organism or community that the file does not name
Subsystem of L_lactis_3A (DriesClose/Validation-PaRMMoSaHN), a genome-scale metabolic model of an organism or community that the file does not name. It holds 9 reactions and 4 genes.

1. Glycolate:NAD+ oxidoreductase, EC 1.1.1.29
   NAD + Glycolate => H+ + Glyoxalate + NADH  (cytosol)
   Genes: EABAIN_02910
   KEGG R00717; MetaNetX MNXR100331

2. L-Serine:glyoxylate aminotransferase, EC 2.6.1.45
   Glyoxalate + L-Serine <=> Glycine + Hydroxypyruvate  (cytosol)
   Genes: EABAIN_02415
   KEGG R00588; MetaNetX MNXR104361

3. 5,10-Methylenetetrahydrofolate:glycine hydroxymethyltransferase, EC 2.1.2.1
   H2O + Glycine + 5-10-Methylenetetrahydrofolate <=> L-Serine + Tetrahydrofolate  (cytosol)
   Genes: EABAIN_03080
   KEGG R00945; MetaNetX MNXR100142

4. 5,10-methylenetetrahydromethanopterin:glycine hydroxymethyltransferase, EC 2.1.2.1
   L-Serine + H4MPT => H2O + Glycine + 5,10-Methylenetetrahydromethanopterin  (cytosol)
   Genes: EABAIN_03080 Closed in the default model.

5. D-Glycerate:NAD+ 2-oxidoreductase, EC 1.1.1.29
   NAD + Glycerate <=> H+ + NADH + Hydroxypyruvate  (cytosol)
   Genes: EABAIN_02910
   KEGG R01388; MetaNetX MNXR100325

6. ATP:(R)-glycerate 3-phosphotransferase, EC 2.7.1.31
   ATP + Glycerate => H+ + 3-Phosphoglycerate + ADP  (cytosol)
   Genes: EABAIN_04605
   KEGG R01514; MetaNetX MNXR100328

7. ATP:(R)-glycerate 2-phosphotransferase, EC 2.7.1.31
   ATP + Glycerate => H+ + ADP + 2-Phospho-D-glycerate  (cytosol)
   Genes: EABAIN_04605
   KEGG R08572; MetaNetX MNXR100329

8. Glycolate oxidase, EC 1.1.99.14
   Glycolate + Ubiquinone-8 => Glyoxalate + Ubiquinol-8  (cytosol)

9. Glycolate:(FAD) 2-oxidoreductase, EC 1.1.99.14
   H+ + FAD + Glycolate => Glyoxalate + FADH2  (cytosol)

Genes: EABAIN_02415, EABAIN_02910, EABAIN_03080, EABAIN_04605